Pathway: Photosynthesis - antenna proteins - Synechococcus sp. JA-3-3Ab
KEGG pathway cya00196
Organism: Synechococcus sp. JA-3-3Ab (Prokaryotes > Bacteria > Cyanobacteriota > Synechococcus)
Derived from the reference map by orthology, which does not show that the pathway is active here.
Class: Metabolism > Energy metabolism

The chlorophyll-binding subunits of photosystems I and II are internal antenna light-harvesting proteins of oxygenic photosynthesis. The antenna proteins that exist in phycobilisomes in cyanobacteria and light-harvesting chlorophyll protein complexes in green plants act as peripheral antenna systems, enabling more efficient absorption of light energy.

[Genes]
* apcA (CYA_2227): allophycocyanin, alpha subunit [K02092]
* apcB-2 (CYA_2226): allophycocyanin, beta subunit [K02093]
* apcC (CYA_2225): phycobilisome 7.8 kDa linker polypeptide, allophycocyanin-associated, core [K02094]
* apcD (CYA_2790): allophycocyanin alpha, B subunit [K02095]
* CYA_1814: putative phycobilisome 120 kDa linker polypeptide, core [K02096]
* CYA_1851: putative phycobilisome 120 kDa linker polypeptide, core [K02096]
* apcB-1 (CYA_1337): allophycocyanin, beta subunit [K02097]
* cpcA-2 (CYA_2042): phycocyanin, alpha subunit [K02284]
* cpcA-1 (CYA_0220): phycocyanin, alpha subunit [K02284]
* cpcB-2 (CYA_2043): phycocyanin, beta subunit [K02285]
* cpcB-1 (CYA_0221): phycocyanin, beta subunit [K02285]
* cpcC (CYA_2041): phycobilisome 32.1 kDa linker polypeptide, phycocyanin-associated, rod [K02286]
* CYA_0506: putative phycobilisome linker polypeptide, phycocyanin-associated, rod [K02287]
* cpcD (CYA_0218): phycobilisome 8.9 kDa linker polypeptide, phycocyanin-associated, rod [K02287]
* cpcE-2 (CYA_2040): phycocyanin alpha subunit phycocyanobilin lyase, CpcE subunit [K02288; EC 4.4.1.32]
* cpcE-1 (CYA_0217): phycocyanin alpha subunit phycocyanobilin lyase, CpcE subunit [K02288; EC 4.4.1.32]
* cpcF (CYA_0216): phycocyanin alpha subunit phycocyanobilin lyase, CpcF subunit [K02289; EC 4.4.1.32]
* cpcG1 (CYA_0215): phycobilisome rod-core linker polypeptide cpcG1 [K02290]
* CYA_0528: putative phycobilisome linker polypeptide [K05378]
* CYA_2807: CpeS-like protein [K05382]
